A KEGG organism pathway
Organism: Helicobacter pylori PeCan4 (Prokaryotes > Bacteria > Campylobacterota > Helicobacter)
The steps and any description are KEGG's general ones. This genome's genes are matched to them by orthology.

Reactions
  Glutathione => Cys-Gly + L-Glutamate. Glutathione + H2O <=> Cys-Gly + L-Glutamate (R00494, EC 3.4.19.13). Catalysed by gamma-glutamyltranspeptidase / glutathione hydrolase: HPPC_05435.
  Cys-Gly => Glycine + L-Cysteine. Cys-Gly + H2O <=> L-Cysteine + Glycine (R00899, EC 3.4.11.1). Catalysed by leucyl aminopeptidase: HPPC_02825.
  Glutathione + L-Amino acid => (5-L-Glutamyl)-L-amino acid + Cys-Gly. Glutathione + L-Amino acid <=> Cys-Gly + (5-L-Glutamyl)-L-amino acid (R01262, EC 2.3.2.2). Catalysed by gamma-glutamyltranspeptidase / glutathione hydrolase: HPPC_05435.
  R-S-Glutathione => R-S-Cysteinylglycine + L-Glutamate. R-S-Glutathione + H2O <=> R-S-Cysteinylglycine + L-Glutamate (R03916, EC 2.3.2.2). Catalysed by gamma-glutamyltranspeptidase / glutathione hydrolase: HPPC_05435.
  R-S-Cysteinylglycine => S-Substituted L-cysteine + Glycine. R-S-Cysteinylglycine + H2O <=> S-Substituted L-cysteine + Glycine (R04951, EC 3.4.11.1). Catalysed by leucyl aminopeptidase: HPPC_02825.
  NADP+ => NADPH. Isocitrate + NADP+ <=> 2-Oxoglutarate + CO2 + NADPH + H+ (R00267, EC 1.1.1.42). Catalysed by isocitrate dehydrogenase: HPPC_00125.
  NADP+ => NADPH. beta-D-Glucose 6-phosphate + NADP+ <=> D-Glucono-1,5-lactone 6-phosphate + NADPH + H+ (R02736, EC 1.1.1.363, 1.1.1.49). Catalysed by glucose-6-phosphate 1-dehydrogenase: HPPC_05345.
  Putrescine => Spermidine. S-Adenosylmethioninamine + Putrescine <=> 5'-Methylthioadenosine + Spermidine (R01920, EC 2.5.1.16). Catalysed by spermidine synthase: speE (HPPC_04215).
  Cadaverine => Aminopropylcadaverine. S-Adenosylmethioninamine + Cadaverine <=> 5'-Methylthioadenosine + Aminopropylcadaverine (R08359, EC 2.5.1.16). Catalysed by spermidine synthase: speE.

This pathway is Glutathione metabolism - Helicobacter pylori PeCan4.
KEGG pathway hpc00480
Class: Metabolism > Metabolism of other amino acids
